Putida (Unsaif/metabolic_modelling_advancements): Alternate Carbon Metabolism
Organism: Pseudomonas putida KT2440
77 reactions and 81 genes.
The model file names no subsystems; reactions are grouped by the subsystem or pathway that their identifiers have in BiGG, VMH, KEGG or MetaCyc, so a group may be only a fragment of its pathway.

1. 2-dehydro-D-gluconate reductase (NADH)
   H+ + Nicotinamide adenine dinucleotide - reduced + 2-Dehydro-D-gluconate -> D-Gluconate + Nicotinamide adenine dinucleotide  (cytosol)
   Genes: NP_743864.1 or NP_746432.1

2. 5-dehydro-D-gluconate reductase, EC 1.1.1.69
   5-Dehydro-D-gluconate + H+ + Nicotinamide adenine dinucleotide phosphate - reduced <-> D-Gluconate + Nicotinamide adenine dinucleotide phosphate  (cytosol)
   Genes: NP_744103.1 or NP_744651.1

3. Gluconokinase, EC 2.7.1.12
   ATP + D-Gluconate -> 6-Phospho-D-gluconate + ADP + H+  (cytosol)
   Genes: NP_745554.1

4. 2-dehydro-D-gluconate reductase (NADPH), EC 1.1.1.215
   H+ + Nicotinamide adenine dinucleotide phosphate - reduced + 2-Dehydro-D-gluconate -> D-Gluconate + Nicotinamide adenine dinucleotide phosphate  (cytosol)
   Genes: NP_743864.1 or NP_746432.1

5. Arabinose-5-phosphate isomerase, EC 5.3.1.13
   D-Ribulose 5-phosphate <-> D-Arabinose 5-phosphate  (cytosol)
   Genes: NP_743118.1 or NP_743961.1

6. N-acetylmuramate 6-phosphate hydrolase, EC 4.2.1.126
   N-acetylmuramate 6-phosphate + H2O -> N-Acetyl-D-glucosamine 6-phosphate + D-Lactate  (cytosol)

7. Alcohol dehydrogenase (methanol), EC 1.1.1.244
   Methanol + Nicotinamide adenine dinucleotide <-> Formaldehyde + H+ + Nicotinamide adenine dinucleotide - reduced  (cytosol)
   Genes: NP_744826.1

8. Alcohol dehydrogenase (glycerol), EC 1.1.1.72
   D-Glyceraldehyde + H+ + Nicotinamide adenine dinucleotide - reduced <-> Glycerol + Nicotinamide adenine dinucleotide  (cytosol)
   Genes: NP_743773.1 or NP_744947.1

9. Glycerol kinase, EC 2.7.1.30
   ATP + Glycerol -> ADP + Glycerol 3-phosphate + H+  (cytosol)
   Genes: NP_743236.1

10. Glycerol-3-phosphate dehydrogenase (NADP), EC 1.1.1.94
   Glycerol 3-phosphate + Nicotinamide adenine dinucleotide phosphate <-> Dihydroxyacetone phosphate + H+ + Nicotinamide adenine dinucleotide phosphate - reduced  (cytosol)
   Genes: NP_746286.1

11. Alcohol dehydrogenase (butanol), EC 1.1.1, 1.1.1.-
   Nicotinamide adenine dinucleotide + Butanol <-> Butanal + H+ + Nicotinamide adenine dinucleotide - reduced  (cytosol)
   Genes: NP_744826.1 or NP_744947.1

12. Aldehyde dehydrogenase (butanal, NAD)
   Butanal + H2O + Nicotinamide adenine dinucleotide -> Butyrate (n-C4:0) + 2 H+ + Nicotinamide adenine dinucleotide - reduced  (cytosol)
   Genes: NP_745782.1

13. Aldehyde dehydrogenase (phenylacetaldehyde, NAD), EC 1.2.1.5
   H2O + Nicotinamide adenine dinucleotide + Phenylacetaldehyde <-> 2 H+ + Nicotinamide adenine dinucleotide - reduced + Phenylacetic acid  (cytosol)
   Genes: NP_744100.1

14. Phenylacetate-CoA ligase, EC 6.2.1.30
   ATP + Coenzyme A + Phenylacetic acid -> AMP + Phenylacetyl-CoA + Diphosphate  (cytosol)
   Genes: NP_745422.1

15. Aldehyde dehydrogenase (propanal, NADP)
   H2O + Nicotinamide adenine dinucleotide phosphate + Propanal -> 2 H+ + Nicotinamide adenine dinucleotide phosphate - reduced + Propionate (n-C3:0)  (cytosol)
   Genes: NP_744635.1

16. L-fucose isomerase, EC 5.3.1.3
   D Arabinose <-> D-Ribulose  (cytosol)
   Genes: NP_743783.1

17. L-arabinose isomerase, EC 5.3.1.4
   L-Arabinose <-> L-Ribulose  (cytosol)

18. L-ribulokinase (L-ribulose), EC 2.7.1.16
   ATP + L-Ribulose -> ADP + H+ + L-Ribulose 5-phosphate  (cytosol)

19. L-ribulose-phosphate 4-epimerase, EC 5.1.3.4
   L-Ribulose 5-phosphate <-> D-Xylulose 5-phosphate  (cytosol)
   Genes: NP_745367.1

20. Arginine deiminase, EC 3.5.3.6
   L-Arginine + H2O -> L-Citrulline + Ammonium  (cytosol)
   Genes: NP_743162.1

21. 3,5-cyclic-nucleotide phosphodiesterase
   H2O + Cyclic diguanosine monophosphate -> H+ + 5-Phosphoguanylyl(3->5)guanosine  (cytosol)
   Genes: NP_742833.1 or NP_744134.2 or NP_744314.1 or NP_744743.1 or NP_745086.1 or NP_745462.1 or NP_745592.2 or NP_745718.1

22. D(-)-tartrate dehydratase, EC 4.2.1.81
   D-tartrate -> H2O + Oxaloacetate  (cytosol)
   Genes: NP_744490.1

23. 2-methylcitrate synthase, EC 2.3.3.5
   H2O + Oxaloacetate + Propanoyl-CoA -> 2-Methylcitrate + Coenzyme A + H+  (cytosol)
   Genes: NP_744484.1

24. 2-methylcitrate dehydratase, EC 4.2.1.79
   2-Methylcitrate -> Cis-2-Methylaconitate + H2O  (cytosol)
   Genes: NP_744487.1

25. 2-methylisocitrate dehydratase, EC 4.2.1.99
   Cis-2-Methylaconitate + H2O <-> Methylisocitrate  (cytosol)
   Genes: NP_744485.1

26. Methylisocitrate lyase, EC 4.1.3.30
   Methylisocitrate <-> Pyruvate + Succinate  (cytosol)
   Genes: NP_743548.1 or NP_743667.1 or NP_744483.1

27. 3-oxoacid CoA-transferase (Succinyl-CoA: 3-methylbutanoate)
   Succinyl-CoA + 3-Methylbutanoic acid <-> Succinate + Isovaleryl-CoA  (cytosol)
   Genes: NP_747367.2

28. 4-methyl-2-oxopentaoate dehydrogenase (ferredoxin)
   4-Methyl-2-oxopentanoate + Coenzyme A + Ferredoxin (oxidized form 4:2) <-> CO2 + H+ + Isovaleryl-CoA + Ferredoxin (reduced form 4:2)  (cytosol)

29. Propanoyl-CoA: succinate CoA-transferase, EC 2.8.3.1
   Propanoyl-CoA + Succinate -> Propionate (n-C3:0) + Succinyl-CoA  (cytosol)
   Genes: NP_742324.1

30. Fructose-1-phosphate kinase, EC 2.7.1.56
   ATP + D-Fructose 1-phosphate -> ADP + D-Fructose 1,6-bisphosphate + H+  (cytosol)
   Genes: NP_742955.1

31. Galactarate dehydratase, EC 4.2.1.42
   D-Galactarate -> 5-Dehydro-4-deoxy-D-glucarate + H2O  (cytosol)
   Genes: NP_745737.1

32. 5-dehydro-4-deoxyglucarate aldolase, EC 4.1.2.20
   5-Dehydro-4-deoxy-D-glucarate -> 2-Hydroxy-3-oxopropanoate + Pyruvate  (cytosol)

33. Hydroxypyruvate isomerase, EC 5.3.1.22
   Hydroxypyruvate <-> 2-Hydroxy-3-oxopropanoate  (cytosol)
   Genes: NP_746414.1

34. Tartronate semialdehyde reductase, EC 1.1.1.60
   2-Hydroxy-3-oxopropanoate + H+ + Nicotinamide adenine dinucleotide - reduced <-> (R)-Glycerate + Nicotinamide adenine dinucleotide  (cytosol)
   Genes: NP_743304.1 or NP_746415.1

35. Glucarate dehydratase, EC 4.2.1.40
   D-Glucarate -> 5-Dehydro-4-deoxy-D-glucarate + H2O  (cytosol)
   Genes: NP_746863.1

36. 3-hydroxyadipyl-CoA dehydrogenase (NAD+), EC 1.1.1.35
   (3S)-3-Hydroxyadipyl-CoA + Nicotinamide adenine dinucleotide <-> H+ + Nicotinamide adenine dinucleotide - reduced + 3-Oxoadipyl-CoA  (cytosol)

37. Hydroxypyruvate reductase (NADH), EC 1.1.1.81
   H+ + Hydroxypyruvate + Nicotinamide adenine dinucleotide - reduced -> (R)-Glycerate + Nicotinamide adenine dinucleotide  (cytosol)
   Genes: NP_742923.1 or NP_743864.1 or NP_744678.1 or NP_746432.1 or NP_746698.1

38. Hydroxypyruvate reductase (NADPH), EC 1.1.1.81
   H+ + Hydroxypyruvate + Nicotinamide adenine dinucleotide phosphate - reduced -> (R)-Glycerate + Nicotinamide adenine dinucleotide phosphate  (cytosol)
   Genes: NP_743864.1 or NP_744678.1 or NP_746432.1 or NP_746698.1

39. Ketoinositol reductase
   Myo-Inositol + Nicotinamide adenine dinucleotide phosphate <-> H+ + Nicotinamide adenine dinucleotide phosphate - reduced + 2-Inosose  (cytosol)

40. B-galactosidase, EC 3.2.1.23
   H2O + Lactose -> D-Galactose + D-Glucose  (cytosol)
   Genes: NP_743562.1

41. Galactokinase, EC 2.7.1.6
   ATP + D-Galactose <-> ADP + Alpha-D-Galactose 1-phosphate + H+  (cytosol)

42. UDPglucose--hexose-1-phosphate uridylyltransferase, EC 2.7.7.12
   Alpha-D-Galactose 1-phosphate + UDPglucose <-> D-Glucose 1-phosphate + UDPgalactose  (cytosol)

43. Phosphoglucomutase, EC 5.4.2.5
   D-Glucose 1-phosphate <-> D-Glucose 6-phosphate  (cytosol)
   Genes: NP_743933.1 or NP_745715.1

44. UDPglucose 4-epimerase, EC 5.1.3.2
   UDPglucose <-> UDPgalactose  (cytosol)
   Genes: NP_742665.1 or NP_743958.1 or NP_745273.1

45. B-galactosidase, EC 3.2.1.23
   H2O + Lactose -> D-Galactose + D-Glucose  (periplasm)
   Genes: NP_743562.1

46. Lactaldehyde dehydrogenase, EC 1.2.1.22
   H2O + L-Lactaldehyde + Nicotinamide adenine dinucleotide -> 2 H+ + L-Lactate + Nicotinamide adenine dinucleotide - reduced  (cytosol)
   Genes: NP_745782.1

47. Lacaldehyde reductase (S-propane-1,2-diol forming), EC 1.1.1.77
   H+ + L-Lactaldehyde + Nicotinamide adenine dinucleotide - reduced <-> (S)-Propane-1,2-diol + Nicotinamide adenine dinucleotide  (cytosol)
   Genes: NP_744199.1

48. 2-oxopent-4-enoate hydratase, EC 4.2.1.80
   H2O + 2-Oxopent-4-enoate -> 4-Hydroxy-2-oxopentanoate  (cytosol)

49. 4-hydroxy-2-oxopentanoate aldolase, EC 4.1.3.39
   4-Hydroxy-2-oxopentanoate -> Acetaldehyde + Pyruvate  (cytosol)
   Genes: NP_743947.1

50. Aldehyde dehydrogenase (acetaldehyde, NAD), EC 1.2.1.5
   Acetaldehyde + H2O + Nicotinamide adenine dinucleotide -> Acetate + 2 H+ + Nicotinamide adenine dinucleotide - reduced  (cytosol)
   Genes: NP_742708.1 or NP_744100.1 or NP_744733.2 or NP_744824.1 or NP_744838.1 or NP_745581.1 or NP_745601.1 or NP_745782.1 or NP_747359.1

51. Aldehyde dehydrogenase (acetaldehyde, NADP), EC 1.2.1.5
   Acetaldehyde + H2O + Nicotinamide adenine dinucleotide phosphate -> Acetate + 2 H+ + Nicotinamide adenine dinucleotide phosphate - reduced  (cytosol)
   Genes: NP_744635.1 or NP_747473.1

52. Phosphoglycolate phosphatase, EC 3.1.3.18
   2-Phosphoglycolate + H2O -> Glycolate + Phosphate  (cytosol)
   Genes: NP_742264.1 or NP_742582.1 or NP_744061.1

53. Phosphomannomutase, EC 5.4.2.8
   D-Mannose 1-phosphate <-> D-Mannose 6-phosphate  (cytosol)
   Genes: NP_747389.1

54. Mannose-6-phosphate isomerase, EC 5.3.1.8
   D-Mannose 6-phosphate <-> D-Fructose 6-phosphate  (cytosol)
   Genes: NP_742887.1

55. Phosphopentomutase, EC 5.4.2, 5.4.2.2, 5.4.2.7
   Alpha-D-Ribose 1-phosphate <-> Alpha-D-Ribose 5-phosphate  (cytosol)
   Genes: NP_743933.1

56. Ribokinase, EC 2.7.1.15
   ATP + D-Ribose -> ADP + H+ + Alpha-D-Ribose 5-phosphate  (cytosol)
   Genes: NP_744606.1

57. Taurine dioxygenase, EC 1.14.11.17
   2-Oxoglutarate + O2 + Taurine -> Aminoacetaldehyde + CO2 + H+ + Sulfite + Succinate  (cytosol)
   Genes: NP_742338.1 or NP_742398.1 or NP_746577.1

58. Trehalose-6-phosphate hydrolase, EC 3.2.1.93
   H2O + Alpha,alpha'-Trehalose 6-phosphate -> D-Glucose 6-phosphate + D-Glucose  (cytosol)
   Genes: NP_746186.1

59. Amylomaltase (maltotriose), EC 2.4.1.25
   Maltose + Maltotriose -> D-Glucose + Maltotetraose  (cytosol)
   Genes: NP_746178.1

60. Amylomaltase (maltotetraose), EC 2.4.1.25
   Maltose + Maltotetraose -> D-Glucose + Maltopentaose  (cytosol)
   Genes: NP_746178.1

61. Amylomaltase (maltopentaose), EC 2.4.1.25
   Maltose + Maltopentaose -> D-Glucose + Maltohexaose  (cytosol)
   Genes: NP_746178.1

62. Amylomaltase (maltohexaose), EC 2.4.1.25
   Maltose + Maltohexaose -> D-Glucose + Maltoheptaose  (cytosol)
   Genes: NP_746178.1

63. Maltooligosyltrehalose synthase (maltoheptaose)
   Maltoheptaose -> Maltopentaosyltrehalose  (cytosol)
   Genes: NP_746179.1

64. Maltooligosyltrehalose trehalohydrolase (maltopentaosyltrehalose)
   H2O + Maltopentaosyltrehalose -> Maltopentaose + Trehalose  (cytosol)
   Genes: NP_746177.1

65. Maltooligosyltrehalose synthase (maltopentaose)
   Maltopentaose -> Maltotriosyltrehalose  (cytosol)
   Genes: NP_746179.1

66. Maltooligosyltrehalose trehalohydrolase (maltotriosyltrehalose)
   H2O + Maltotriosyltrehalose -> Maltotriose + Trehalose  (cytosol)
   Genes: NP_746177.1

67. Maltose trehalose isomerase, EC 5.4.99.16
   Trehalose <-> Maltose  (cytosol)
   Genes: NP_746185.1 or NP_746186.1

68. Maltooligosyltrehalose synthase (maltohexaose)
   Maltohexaose -> Maltotetraosyltrehalose  (cytosol)
   Genes: NP_746179.1

69. Maltooligosyltrehalose trehalohydrolase (maltotetraosyltrehalose)
   H2O + Maltotetraosyltrehalose -> Maltotetraose + Trehalose  (cytosol)
   Genes: NP_746177.1

70. Maltooligosyltrehalose synthase (maltotetraose)
   Maltotetraose -> Maltosyltrehalose  (cytosol)
   Genes: NP_746179.1

71. Maltooligosyltrehalose trehalohydrolase (maltosyltrehalose)
   H2O + Maltosyltrehalose -> Maltose + Trehalose  (cytosol)
   Genes: NP_746177.1

72. Formyl-CoA Transferase, EC 2.8.3.16
   Formyl-CoA + Oxalate <-> Formate + Oxalyl-CoA  (cytosol)
   Genes: NP_742328.1 or NP_745145.1

73. Oxalyl-CoA decarboxylase, EC 4.1.1.8
   H+ + Oxalyl-CoA -> CO2 + Formyl-CoA  (cytosol)

74. Gamma-glutamyl-gamma aminobutyric acid dehydrogenase, EC 1.2.1.-
   Gamma-glutamyl-gamma-butyraldehyde + H2O + Nicotinamide adenine dinucleotide phosphate <-> Gamma-glutamyl-gamma aminobutyric acid + 2 H+ + Nicotinamide adenine dinucleotide phosphate - reduced  (cytosol)
   Genes: NP_744100.1 or NP_745782.1

75. Gamma-glutamyl-gamma-aminobutyric acid hydrolase, EC 3.5.1.94
   Gamma-glutamyl-gamma aminobutyric acid + H2O -> 4-Aminobutanoate + L-Glutamate  (cytosol)
   Genes: NP_747399.1

76. Gamma glutamyl putrescine synthase, EC 6.3.1.11
   ATP + L-Glutamate + Putrescine -> ADP + Gamma-glutamyl-putrescine + H+ + Phosphate  (cytosol)
   Genes: NP_746513.1 or NP_747400.1

77. Gamma glutamyl putrescine oxidase
   Gamma-glutamyl-putrescine + H2O + O2 -> Gamma-glutamyl-gamma-butyraldehyde + Hydrogen peroxide + Ammonium  (cytosol)
   Genes: NP_744596.1